Results_151006_Anaerobic_0.25_iMM904_NADcorrected_1127_FTHFLm_Rintala_Anaerobic_g_m_n_c (tlawrence3/Tasmanian-Devil): Transport, Nuclear
Organism: Saccharomyces cerevisiae S288C
4 reactions.
The model file names no subsystems; reactions are grouped by the subsystem or pathway that their identifiers have in BiGG, VMH, KEGG or MetaCyc, so a group may be only a fragment of its pathway.

reaction | equation | compartment | EC | gene rule | PMID
CO2 nuclear transport via diffusion | CO2 [nucleus] ⇌ CO2 [cytosol] | several | - | - | -
Bicarbonate nuclear transport via diffusion | Bicarbonate [cytosol] ⇌ Bicarbonate [nucleus] | several | - | - | -
Aspartate nuclear transport via proton symport | L_Aspartate [cytosol] ⇌ L_Aspartate [nucleus] | several | - | - | -
L aspartate nuclear transport via diffusion | L_Aspartate [nucleus] ⇌ L_Aspartate [cytosol] | several | - | - | -